One subsystem of BPE_RA8 (Devlin-Moyer/macaw), a genome-scale metabolic model of an organism or community that the file does not name: 4 reactions and 5 genes.

1. 2-oxoglutaramate amidase;2-ketoglutaramate amidase;2-oxoglutaramate omega-amidase, EC 3.5.1.111
   2-oxoglutaramate + H2O -> 2-oxoglutarate + ammonium  (system)
   Genes: BP2910
   Evidence: PMID 21288482

2. 4-aminobutyrate aminotransferase;gamma-aminobutyrate transaminase;4-aminobutyrate transaminase, EC 2.6.1.19
   2-oxoglutarate + 4-aminobutanoate <-> L-glutamate + succinate semialdehyde  (system)
   Genes: BP1977 or BP2298

3. nicotine dehydrogenase, EC 1.5.99.4
   an oxidized electron carrier + (S)-nicotine + H2O -> (S)-6-hydroxynicotine + A(H2)  (system)
   Genes: BP0591 or BP0685

4. nicotine dehydrogenase, EC 1.5.99.4
   an oxidized electron carrier + (R)-nicotine + H2O -> A(H2) + (R)-6-hydroxynicotine  (system)
   Genes: BP0591 or BP0685

Subsystem: nicotine degradation I (pyridine pathway)